Dioxin degradation - Rhodococcus sp. WB1
KEGG pathway rhow00621
Organism: Rhodococcus sp. WB1 (Prokaryotes > Bacteria > Actinomycetota > Rhodococcus)
Projected from a reference pathway through KEGG orthologs, so not all of it need apply to this organism.
Class: Metabolism > Xenobiotics biodegradation and metabolism

Biphenyl degradation, biphenyl => 2-oxopent-4-enoate + benzoate (module M00543, partly present):
1) Biphenyl => cis-2,3-Dihydro-2,3-dihydroxybiphenyl. Reaction R05263 or R05264. No gene is listed for this step.
2) cis-2,3-Dihydro-2,3-dihydroxybiphenyl => Biphenyl-2,3-diol. cis-2,3-Dihydro-2,3-dihydroxybiphenyl + NAD+ <=> Biphenyl-2,3-diol + NADH + H+ (R05239, EC 1.3.1.56). Catalysed by cis-2,3-dihydrobiphenyl-2,3-diol dehydrogenase: A4U64_15220.
3) Biphenyl-2,3-diol => 2-Hydroxy-6-oxo-6-phenylhexa-2,4-dienoate. Biphenyl-2,3-diol + Oxygen <=> 2-Hydroxy-6-oxo-6-phenylhexa-2,4-dienoate (R03462, EC 1.13.11.39). Catalysed by biphenyl-2,3-diol 1,2-dioxygenase: A4U64_15240.
4) 2-Hydroxy-6-oxo-6-phenylhexa-2,4-dienoate => 2-Hydroxy-2,4-pentadienoate + Benzoate. Reaction R02606. No gene is listed for this step.
5) New starting compound: 4-Chlorobiphenyl => cis-2,3-Dihydro-2,3-dihydroxy-4'-chlorobiphenyl. Reaction R05261 or R05262. No gene is listed for this step.
6) cis-2,3-Dihydro-2,3-dihydroxy-4'-chlorobiphenyl => 2,3-Dihydroxy-4'-chlorobiphenyl. cis-2,3-Dihydro-2,3-dihydroxy-4'-chlorobiphenyl + NAD+ <=> 2,3-Dihydroxy-4'-chlorobiphenyl + NADH + H+ (R05241, EC 1.3.1.56). Catalysed by cis-2,3-dihydrobiphenyl-2,3-diol dehydrogenase: A4U64_15220.
7) 2,3-Dihydroxy-4'-chlorobiphenyl => 2-Hydroxy-6-oxo-6-(4'-chlorophenyl)-hexa-2,4-dienoate. 2,3-Dihydroxy-4'-chlorobiphenyl + Oxygen <=> 2-Hydroxy-6-oxo-6-(4'-chlorophenyl)-hexa-2,4-dienoate (R05245, EC 1.13.11.39). Catalysed by biphenyl-2,3-diol 1,2-dioxygenase: A4U64_15240.
8) 2-Hydroxy-6-oxo-6-(4'-chlorophenyl)-hexa-2,4-dienoate => 2-Hydroxy-2,4-pentadienoate + 4-Chlorobenzoate. Reaction R05359. No gene is listed for this step.

Further reactions:
- 2-Hydroxy-2,4-pentadienoate => 4-Hydroxy-2-oxopentanoate. 2-Hydroxy-2,4-pentadienoate + H2O <=> 4-Hydroxy-2-oxopentanoate (R02601, EC 4.2.1.80). Catalysed by 2-keto-4-pentenoate hydratase: A4U64_02470, A4U64_15205, A4U64_16480, A4U64_20885.
- 4-Hydroxy-2-oxopentanoate => Pyruvate + Acetaldehyde. Acetaldehyde + Pyruvate <=> 4-Hydroxy-2-oxopentanoate (R00750, EC 4.1.3.39). Catalysed by 4-hydroxy 2-oxovalerate aldolase: A4U64_02480, A4U64_15215, A4U64_16415, A4U64_20875.
- Acetaldehyde => Acetyl-CoA. Acetaldehyde + CoA + NAD+ <=> Acetyl-CoA + NADH + H+ (R00228, EC 1.2.1.10). Catalysed by acetaldehyde dehydrogenase: A4U64_02475, A4U64_15210, A4U64_16410, A4U64_20880.
- 1,1-Dichloro-2-(dihydroxy-4'-chlorophenyl)-2-(4'-chlorophenyl)ethylene => 6-Oxo-2-hydroxy-7-(4'-chlorophenyl)-3,8,8-trichloroocta-2E,4E,7E-trienoate. 1,1-Dichloro-2-(dihydroxy-4'-chlorophenyl)-2-(4'-chlorophenyl)ethylene + Oxygen <=> 6-Oxo-2-hydroxy-7-(4'-chlorophenyl)-3,8,8-trichloroocta-2E,4E,7E-trienoate (R05256, EC 1.13.11.-). Catalysed by biphenyl-2,3-diol 1,2-dioxygenase: A4U64_15240.
- 2-Hydroxymuconate <=> gamma-Oxalocrotonate (R03966, EC 5.3.2.6). Catalysed by 4-oxalocrotonate tautomerase: A4U64_09880, A4U64_16470.
- gamma-Oxalocrotonate => 2-Hydroxy-2,4-pentadienoate. gamma-Oxalocrotonate <=> 2-Hydroxy-2,4-pentadienoate + CO2 (R02602, EC 4.1.1.77). Catalysed by 2-oxo-3-hexenedioate decarboxylase: A4U64_16475.
